24_shewanella_putrefaciens_gca_900636665 (hariszaf/metabolic_toy_model): Porphyrin and chlorophyll metabolism
Organism: an organism or community that the file does not name
28 reactions and 25 genes.
The model file names no subsystems; reactions are grouped by the subsystem or pathway that their identifiers have in BiGG, VMH, KEGG or MetaCyc, so a group may be only a fragment of its pathway.

1. Uroporphyrinogen I carboxy-lyase, EC 4.1.1.37
   4 H+ + UroporphyrinogenI → 4 CO2 + CoproporphyrinogenI  (cytosol)
   Genes: ENSB:isoCy36EaHKtBQR

2. ATP:cob(I)yrinic acid-a,c-diamide Cobeta-adenosyltransferase, EC 2.5.1.17
   ATP + H+ + Cob(I)yrinate diamide → Triphosphate + Adenosyl cobyrinate diamide  (cytosol)
   Genes: ENSB:AUpt4vUSI10AjGq

3. adenosylcobyric acid synthase (glutamine-hydrolysing), EC 6.3.5.10
   4 H2O + 4 ATP + 4 L-Glutamine + Adenosyl cobyrinate diamide → 4 ADP + 4 Phosphate + 4 L-Glutamate + 4 H+ + Adenosylcobyric acid  (cytosol)
   Genes: ENSB:rmYTeWRYpDM2kRm

4. L-Glutamate:tRNA(Glu) ligase (AMP-forming), EC 6.1.1.17, 6.1.1.24
   ATP + L-Glutamate + tRNA-Glu → PPi + AMP + H+ + L-Glutamyl-tRNA-Glu  (cytosol)
   Genes: ENSB:uedwUGeCJ5PsasY

5. L-glutamate-semialdehyde: NADP+ oxidoreductase(L-glutamyl-tRNA(Glu)-forming), EC 1.2.1.70
   NADPH + H+ + L-Glutamyl-tRNA-Glu ⇌ NADP + L-Glutamate1-semialdehyde + tRNA-Glu  (cytosol)
   Genes: ENSB:hjjaqe_98Tpo3Y9

6. (S)-4-Amino-5-oxopentanoate 4,5-aminomutase, EC 5.4.3.8
   5-Aminolevulinate ⇌ L-Glutamate1-semialdehyde  (cytosol)
   Genes: ENSB:3kwq3dKeubYS464

7. adenosylcobyric acid:(R)-1-aminopropan-2-yl phosphate ligase, EC 6.3.1.10
   ATP + (R)-1-Aminopropan-2-yl phosphate + Adenosylcobyric acid → ADP + Phosphate + H+ + Adenosyl cobinamide phosphate  (cytosol)
   Genes: ENSB:3wEGlT3IvQrpQY4

8. Adenosyl cobinamide phosphate guanyltransferase, EC 2.7.7.62
   GTP + Adenosyl cobinamide phosphate → PPi + H+ + Adenosylcobinamide-GDP  (cytosol)
   Genes: ENSB:sGdAIr8t9eWDTjN

9. Adenosylcobalamin 5'-phosphate synthase, EC 2.7.8.26
   alpha-Ribazole + Adenosylcobinamide-GDP ⇌ H+ + GMP + Calomide  (cytosol)
   Genes: ENSB:r_WKDe4pZ5cmHLu

10. adenosylcobyric acid:(R)-1-aminopropan-2-ol ligase (ADP-forming), EC 6.3.1.10
   ATP + 1-Aminopropan-2-ol + Adenosylcobyric acid → ADP + Phosphate + H+ + Adenosyl cobinamide  (cytosol)
   Genes: ENSB:3wEGlT3IvQrpQY4

11. Adenosyl cobinamide kinase, EC 2.7.1.156
   ATP + Adenosyl cobinamide → ADP + H+ + Adenosyl cobinamide phosphate  (cytosol)
   Genes: ENSB:sGdAIr8t9eWDTjN

12. rxn04413, EC 2.7.1.156
   GTP + Adenosyl cobinamide → GDP + H+ + Adenosyl cobinamide phosphate  (cytosol)
   Genes: ENSB:sGdAIr8t9eWDTjN

13. 5-aminolevulinate hydro-lyase (adding 5-aminolevulinate and cyclizing; porphobilinogen-forming), EC 4.2.1.24
   2 5-Aminolevulinate → 2 H2O + H+ + Porphobilinogen  (cytosol)
   Genes: ENSB:oFqDLZVBo36c1S9 or ENSB:ZpCJfHyRNiStQdr

14. porphobilinogen:(4-[2-carboxyethyl]-3-[carboxymethyl]pyrrol-2-yl)methyltransferase (hydrolysing), EC 2.5.1.61, 4.3.1.8
   H2O + 4 Porphobilinogen → 4 NH3 + Hydroxymethylbilane  (cytosol)
   Genes: ENSB:iSVjVpR0ogPACXG

15. Hydroxymethylbilane hydro-lyase(cyclizing), EC 4.2.1.75
   Hydroxymethylbilane ⇌ H2O + UroporphyrinogenIII  (cytosol)
   Genes: ENSB:AagoSHU12EydaqX

16. Uroporphyrinogen-III carboxy-lyase, EC 4.1.1.37
   4 H+ + UroporphyrinogenIII → 4 CO2 + CoproporphyrinogenIII  (cytosol)
   Genes: ENSB:isoCy36EaHKtBQR

17. coproporphyrinogen-III:S-adenosyl-L-methionine oxidoreductase(decarboxylating), EC 1.3.98.3, 1.3.99.22
   2 S-Adenosyl-L-methionine + CoproporphyrinogenIII → 2 CO2 + 2 L-Methionine + ProtoporphyrinogenIX + 2 5'-Deoxyadenosine  (cytosol)
   Genes: ENSB:_0zjiLfb5fpqh7j

18. Coproporphyrinogen:oxygen oxidoreductase(decarboxylating), EC 1.3.3.3
   O2 + 2 H+ + CoproporphyrinogenIII → 2 H2O + 2 CO2 + ProtoporphyrinogenIX  (cytosol)
   Genes: ENSB:RfUA8XjE74ypxyQ

19. S-Adenosyl-L-methionine:uroporphyrin-III C-methyltransferase, EC 1.3.1.76
   NAD + Precorrin 2 ⇌ NADH + 2 H+ + Sirohydrochlorin  (cytosol)
   Genes: ENSB:a5eiBK4WsUc8kbH

20. S-Adenosyl-L-methionine:uroporphyrin-III C-methyltransferase, EC 4.99.1.4
   2 H+ + Siroheme ⇌ Sirohydrochlorin + Fe2+  (cytosol)
   Genes: ENSB:a5eiBK4WsUc8kbH

21. Fe(II):oxygen oxidoreductase, EC 1.16.3.1
   O2 + 4 H+ + 4 Fe2+ → 2 H2O + 4 fe3  (cytosol)
   Genes: ENSB:4FctkPE4eoZb0eh or ENSB:fIeEX-zTbdkXUHg

22. protoheme ferro-lyase (protoporphyrin-forming), EC 4.99.1.1
   Protoporphyrin + Fe2+ ⇌ Heme + 2 H+  (cytosol)
   Genes: ENSB:GxOul0P2CgabJcn or ENSB:MLS2CA0R10_lX0j

23. protoheme IX farnesyltransferase, EC 2.5.1.-
   H2O + Heme + Farnesyldiphosphate → PPi + H+ + hemeO  (cytosol)
   Genes: ENSB:7Tv5HW3sK5DFS6D or ENSB:0sL7VxDHYPxur7V

24. hydrogenobyrinic-acid-a,c-diamide:cobalt cobalt-ligase (ADP-forming), EC 6.6.1.2
   H2O + ATP + Co2+ + Hydrogenobyrinate diamide → ADP + Phosphate + 2 H+ + Cob(II)yrinate diamide  (cytosol)
   Genes: ENSB:bjNuLF-SNpE3cEi

25. ATP:cobinamide Cobeta-adenosyltransferase, EC 2.5.1.17
   ATP + H+ + Cobinamide → Triphosphate + Adenosyl cobinamide  (cytosol)
   Genes: ENSB:AUpt4vUSI10AjGq or ENSB:AUpt4vUSI10AjGq

26. ATP:cob(I)alamin Co-beta-adenosyltransferase, EC 2.5.1.17
   ATP + Cbl → Calomide + Triphosphate  (cytosol)
   Genes: ENSB:AUpt4vUSI10AjGq

27. Nicotinate-nucleotide:dimethylbenzimidazole phospho-D-ribosyltransferase, EC 2.4.2.21
   Nicotinate ribonucleotide + Dimethylbenzimidazole ⇌ H+ + Niacin + alpha-Ribazole 5'-phosphate  (cytosol)
   Genes: ENSB:iCjBl4X2eqIGBqo

28. alpha-ribazole 5-phosphate phosphatase, EC 3.1.3.73
   H2O + alpha-Ribazole 5'-phosphate → Phosphate + alpha-Ribazole  (cytosol)
   Genes: ENSB:OldJG20anVyk4WW